EMBL GEMs Corynebacterium casei LMG S 19264: Cell Envelope Biosynthesis
Organism: Corynebacterium casei LMG S 19264
59 reactions and 33 genes.
The model file names no subsystems; reactions are grouped by the subsystem or pathway that their identifiers have in BiGG, VMH, KEGG or MetaCyc, so a group may be only a fragment of its pathway.

reaction | equation | compartment | EC | gene rule | PMID
ALAALAr: D-alanine-D-alanine ligase (reversible) | 2 D-Alanine + ATP ⇌ ADP + D-Alanyl-D-alanine + H+ + Phosphate | cytosol | 6.3.2.4 | WP_025387628.1 | -
UGMDDS: UDP-N-acetylmuramoyl-L-alanyl-D-glutamyl-meso-2,6-diaminopimeloyl-D-alanyl-D-alanine synthetase | D-Alanyl-D-alanine + ATP + UDP-N-acetylmuramoyl-L-alanyl-D-gamma-glutamyl-meso-2,6-diaminopimelate → ADP + H+ + Phosphate + UDP-N-acetylmuramoyl-L-alanyl-D-glutamyl-meso-2,6-diaminopimeloyl-D-alanyl-D-alanine | cytosol | 6.3.2.10 | WP_025387407.1 | -
PAPPT3: Phospho-N-acetylmuramoyl-pentapeptide-transferase (meso-2,6-diaminopimelate) | Undecaprenyl phosphate + UDP-N-acetylmuramoyl-L-alanyl-D-glutamyl-meso-2,6-diaminopimeloyl-D-alanyl-D-alanine → Undecaprenyl-diphospho-N-acetylmuramoyl-L-alanyl-D-glutamyl-meso-2,6-diaminopimeloyl-D-alanyl-D-alanine + UMP | cytosol | 2.7.8.13 | WP_025387408.1 | -
UAGPT3: UDP-N-acetylglucosamine-N-acetylmuramyl-(pentapeptide)pyrophosphoryl-undecaprenol N-acetylglucosamine transferase | UDP-N-acetyl-D-glucosamine + Undecaprenyl-diphospho-N-acetylmuramoyl-L-alanyl-D-glutamyl-meso-2,6-diaminopimeloyl-D-alanyl-D-alanine → H+ + Undecaprenyl-diphospho-N-acetylmuramoyl-(N-acetylglucosamine)-L-ala-D-glu-meso-2,6-diaminopimeloyl-D-ala-D-ala + UDP | cytosol | 2.4.1.227 | WP_025387411.1 | -
FACOAE100: Fatty-acid-CoA thioesterase (decanoate) | Decanoyl-CoA (n-C10:0CoA) + H2O → CoA + Decanoate (n-C10:0) + H+ | cytosol | 3.1.2.2 | WP_038574506.1 | -
FACOAL120t2pp: Fatty-acid-CoA ligase (dodecanoate transport via vectoral Co-A coupling) | ATP [cytosol] + CoA [cytosol] + Dodecanoate (n-C12:0) [periplasm] + H+ [periplasm] → AMP [cytosol] + Dodecanoyl-CoA (n-C12:0CoA) [cytosol] + H+ [cytosol] + Diphosphate [cytosol] | several | - | WP_025386994.1 or WP_025387718.1 | -
FACOAE120: Fatty-acid-CoA thioesterase (dodecanoate) | Dodecanoyl-CoA (n-C12:0CoA) + H2O → CoA + Dodecanoate (n-C12:0) + H+ | cytosol | 3.1.2.2 | WP_038574506.1 | -
AACPS7: Acyl-[acyl-carrier-protein] synthetase  (n-C12:0) | Acyl carrier protein + ATP + Dodecanoate (n-C12:0) → AMP + Dodecanoyl-ACP (n-C12:0ACP) + Diphosphate | cytosol | 6.2.1. | - | -
3OAS140: 3-oxoacyl-[acyl-carrier-protein] synthase (n-C14:0) | Dodecanoyl-ACP (n-C12:0ACP) + H+ + Malonyl-[acyl-carrier protein] → 3-Oxotetradecanoyl-[acyl-carrier protein] + Acyl carrier protein + CO2 | cytosol | 2.3.1.86 | - | -
3OAR140: 3-oxoacyl-[acyl-carrier-protein] reductase (n-C14:0) | 3-Oxotetradecanoyl-[acyl-carrier protein] + H+ + NADPH ⇌ (R)-3-Hydroxytetradecanoyl-[acyl-carrier protein] + NADP+ | cytosol | 2.3.1.86 | WP_006821909.1 or WP_009885401.1 | -
AACPS1: Acyl-[acyl-carrier-protein] synthetase (n-C14:0) | Acyl carrier protein + ATP + Tetradecanoate (n-C14:0) → AMP + Myristoyl-ACP (n-C14:0ACP) + Diphosphate | cytosol | 6.2.1.20 | - | -
FACOAL140t2pp: Fatty-acid-CoA ligase (tetradecanoate transport via vectoral Co-A coupling) | ATP [cytosol] + CoA [cytosol] + H+ [periplasm] + Tetradecanoate (n-C14:0) [periplasm] → AMP [cytosol] + H+ [cytosol] + Diphosphate [cytosol] + Tetradecanoyl-CoA (n-C14:0CoA) [cytosol] | several | - | WP_025386994.1 or WP_025387718.1 | -
FACOAE140: Fatty-acid-CoA thioesterase (tetradecanoate) | H2O + Tetradecanoyl-CoA (n-C14:0CoA) → CoA + H+ + Tetradecanoate (n-C14:0) | cytosol | 3.1.2.2 | WP_038574506.1 or WP_051461266.1 | -
FACOAL141t2pp: Fatty-acid-CoA ligase (tetradecenoate transport via vectoral Co-A coupling) | ATP [cytosol] + CoA [cytosol] + H+ [periplasm] + Tetradecenoate (n-C14:1) [periplasm] → AMP [cytosol] + H+ [cytosol] + Diphosphate [cytosol] + Tetradecenoyl-CoA (n-C14:1CoA) [cytosol] | several | - | WP_025386994.1 or WP_025387718.1 | -
FACOAE141: Fatty-acid-CoA thioesterase (tetradecenoate) | H2O + Tetradecenoyl-CoA (n-C14:1CoA) → CoA + H+ + Tetradecenoate (n-C14:1) | cytosol | - | WP_038574506.1 | -
FACOAL160t2pp: Fatty-acid-CoA ligase (hexadecanoate transport via vectoral Co-A coupling) | ATP [cytosol] + CoA [cytosol] + H+ [periplasm] + Hexadecanoate (n-C16:0) [periplasm] → AMP [cytosol] + H+ [cytosol] + Palmitoyl-CoA (n-C16:0CoA) [cytosol] + Diphosphate [cytosol] | several | - | WP_025386994.1 or WP_025387718.1 | -
FACOAE160: Fatty-acid-CoA thioesterase (hexadecanoate) | H2O + Palmitoyl-CoA (n-C16:0CoA) → CoA + H+ + Hexadecanoate (n-C16:0) | cytosol | 3.1.2.22 | WP_038574506.1 or WP_051461266.1 | -
FACOAL161t2pp: Fatty-acid-CoA ligase (hexadecenoate transport via vectoral Co-A coupling) | ATP [cytosol] + CoA [cytosol] + H+ [periplasm] + Hexadecenoate (n-C16:1) [periplasm] → AMP [cytosol] + H+ [cytosol] + Hexadecenoyl-CoA (n-C16:1CoA) [cytosol] + Diphosphate [cytosol] | several | - | WP_025386994.1 or WP_025387718.1 | -
FACOAE161: Fatty-acid-CoA thioesterase (hexadecenoate) | H2O + Hexadecenoyl-CoA (n-C16:1CoA) → CoA + H+ + Hexadecenoate (n-C16:1) | cytosol | - | WP_038574506.1 or WP_051461266.1 | -
FACOAL180t2pp: Fatty-acid-CoA ligase (octadecanoate transport via vectoral Co-A coupling) | ATP [cytosol] + CoA [cytosol] + H+ [periplasm] + Octadecanoate (n-C18:0) [periplasm] → AMP [cytosol] + H+ [cytosol] + Diphosphate [cytosol] + Stearoyl-CoA (n-C18:0CoA) [cytosol] | several | - | WP_025386994.1 or WP_025387718.1 | -
FACOAE180: Fatty-acid-CoA thioesterase (octadecanoate) | H2O + Stearoyl-CoA (n-C18:0CoA) → CoA + H+ + Octadecanoate (n-C18:0) | cytosol | 3.1.2.2 | WP_038574506.1 | -
FACOAL181t2pp: Fatty-acid-CoA ligase (octadecenoate transport via vectoral Co-A coupling) | ATP [cytosol] + CoA [cytosol] + H+ [periplasm] + Octadecenoate (n-C18:1) [periplasm] → AMP [cytosol] + H+ [cytosol] + Octadecenoyl-CoA (n-C18:1CoA) [cytosol] + Diphosphate [cytosol] | several | - | WP_025386994.1 or WP_025387718.1 | -
FACOAE181: Fatty-acid-CoA thioesterase (octadecenoate) | H2O + Octadecenoyl-CoA (n-C18:1CoA) → CoA + H+ + Octadecenoate (n-C18:1) | cytosol | - | WP_038574506.1 | -
FACOAL60t2pp: Fatty-acid-CoA ligase (hexanoate transport via vectoral Co-A coupling) | ATP [cytosol] + CoA [cytosol] + H+ [periplasm] + Hexanoate (n-C6:0) [periplasm] → AMP [cytosol] + H+ [cytosol] + Hexanoyl-CoA (n-C6:0CoA) [cytosol] + Diphosphate [cytosol] | several | - | WP_025386994.1 or WP_025387718.1 | -
FACOAE60: Fatty-acid-CoA thioesterase (hexanoate) | H2O + Hexanoyl-CoA (n-C6:0CoA) → CoA + H+ + Hexanoate (n-C6:0) | cytosol | - | WP_038574506.1 | -
G1PACT: Glucosamine-1-phosphate N-acetyltransferase | Acetyl-CoA + D-Glucosamine 1-phosphate → N-Acetyl-D-glucosamine 1-phosphate + CoA + H+ | cytosol | 2.3.1.157 | WP_025387850.1 | -
UAGDP: UDP-N-acetylglucosamine diphosphorylase | N-Acetyl-D-glucosamine 1-phosphate + H+ + UTP → Diphosphate + UDP-N-acetyl-D-glucosamine | cytosol | 2.7.7.23 | WP_025387850.1 | -
UAGCVT: UDP-N-acetylglucosamine 1-carboxyvinyltransferase | Phosphoenolpyruvate + UDP-N-acetyl-D-glucosamine → Phosphate + UDP-N-acetyl-3-O-(1-carboxyvinyl)-D-glucosamine | cytosol | 2.5.1.7 | WP_025388097.1 | -
UAPGR: UDP-N-acetylenolpyruvoylglucosamine reductase | H+ + NADPH + UDP-N-acetyl-3-O-(1-carboxyvinyl)-D-glucosamine → NADP+ + UDP-N-acetylmuramate | cytosol | 1.3.1.98 | WP_025387015.1 | -
UAMAS: UDP-N-acetylmuramoyl-L-alanine synthetase | L-Alanine + ATP + UDP-N-acetylmuramate → ADP + H+ + Phosphate + UDP-N-acetylmuramoyl-L-alanine | cytosol | 6.3.2.8 | WP_025387412.1 | -
UAMAGS: UDP-N-acetylmuramoyl-L-alanyl-D-glutamate synthetase | ATP + D-Glutamate + UDP-N-acetylmuramoyl-L-alanine → ADP + H+ + Phosphate + UDP-N-acetylmuramoyl-L-alanyl-D-glutamate | cytosol | 6.3.2.9 | WP_025387409.1 | -
UAAGDS: UDP-N-acetylmuramoyl-L-alanyl-D-glutamyl-meso-2,6-diaminopimelate synthetase | Meso-2,6-Diaminoheptanedioate + ATP + UDP-N-acetylmuramoyl-L-alanyl-D-glutamate → ADP + H+ + Phosphate + UDP-N-acetylmuramoyl-L-alanyl-D-gamma-glutamyl-meso-2,6-diaminopimelate | cytosol | 6.3.2.13 | WP_006821570.1 or WP_025387406.1 | -
G1PCTYT: Alpha-D-glucose cytidylyltransferase | CTP + D-Glucose 1-phosphate + H+ ⇌ Diphosphate + CDP-glucose | cytosol | 2.7.7.33 | - | -
CDPGLC46DH: CDP glucose 4 6 dehydratase | CDP-glucose → H2O + CDP-4-dehydro-6-deoxy-D-glucose | cytosol | 4.2.1.45 | - | -
CDP4D6DGLCRx: CDP 4 dehydro 6 deoxyglucose reductase | H+ + NADH + CDP-4-dehydro-6-deoxy-D-glucose → H2O + NAD+ + CDP-4-dehydro-3-6-dideoxy-D-glucose | cytosol | - | - | -
CDPABEQS: CDP abequose synthase | H+ + NADH + CDP-4-dehydro-3-6-dideoxy-D-glucose → NAD+ + CDP-abequose | cytosol | - | - | -
UDCPAT: Abequosyl transferase | CDP-abequose + Undecaprenyl diphosphate galactose-rhamnose-mannose → CDP + H+ + Undecaprenyl diphosphate galactose-rhamnose-mannose-abequose | cytosol | - | - | -
OACT: O-antigen Acetyl-Transferase | Acetyl-CoA + Undecaprenyl diphosphate galactose-rhamnose-mannose-abequose → CoA + Undecaprenyl diphosphate galactose-rhamnose-mannose-abequose-acetyl | cytosol | - | - | -
G1PTT: Glucose-1-phosphate thymidylyltransferase | DTTP + D-Glucose 1-phosphate + H+ → DTDPglucose + Diphosphate | cytosol | 2.7.7.24 | WP_025386997.1 | -
TDPGDH: DTDPglucose 4,6-dehydratase | DTDPglucose → DTDP-4-dehydro-6-deoxy-D-glucose + H2O | cytosol | 4.2.1.46 | WP_006823773.1 or WP_038574865.1 or WP_081448655.1 | -
TDPDRE: DTDP-4-dehydrorhamnose 3,5-epimerase | DTDP-4-dehydro-6-deoxy-D-glucose → DTDP-4-dehydro-6-deoxy-L-mannose | cytosol | 5.1.3.13 | - | -
TDPDRR: DTDP-4-dehydrorhamnose reductase | DTDP-4-dehydro-6-deoxy-L-mannose + H+ + NADPH → DTDP-L-rhamnose + NADP+ | cytosol | 1.1.1.133 | WP_025386998.1 | -
UDCPRT: Rhamnosyl transferase | DTDP-L-rhamnose + Undecaprenyl diphosphate galactose → DTDP + H+ + Undecaprenyl diphosphate galactose-rhamnose | cytosol | - | - | -
UDCPMT: Mannosyl transferase | GDP-D-mannose + Undecaprenyl diphosphate galactose-rhamnose → GDP + H+ + Undecaprenyl diphosphate galactose-rhamnose-mannose | cytosol | - | - | -
GALUi: UTP-glucose-1-phosphate uridylyltransferase (irreversible) | D-Glucose 1-phosphate + H+ + UTP → Diphosphate + UDPglucose | cytosol | 2.7.7.9 | WP_025387898.1 | -
UDPGD: UDPglucose 6-dehydrogenase | H2O + 2 NAD+ + UDPglucose → 3 H+ + 2 NADH + UDP-D-glucuronate | cytosol | 1.1.1.22 | WP_006822567.1 | -
GF6PTA: Glutamine-fructose-6-phosphate transaminase | D-Fructose 6-phosphate + L-Glutamine → D-Glucosamine 6-phosphate + L-Glutamate | cytosol | 2.6.1.16 | WP_025387097.1 | -
PGAMT: Phosphoglucosamine mutase | D-Glucosamine 1-phosphate ⇌ D-Glucosamine 6-phosphate | cytosol | 5.4.2.10 | WP_006822151.1 | -
GLUR: Glutamate racemase | D-Glutamate ⇌ L-Glutamate | cytosol | 5.1.1.3 | WP_006822118.1 | -
MI1PP: Myo-inositol 1-phosphatase | H2O + 1D-myo-Inositol 1-phosphate → Myo-Inositol + Phosphate | cytosol | 3.1.3.25 | WP_025387433.1 or WP_025387491.1 or WP_025387950.1 | -
MPTGex: Murein polymerizing transglycosylase | 2 Undecaprenyl-diphospho-N-acetylmuramoyl-(N-acetylglucosamine)-L-ala-D-glu-meso-2,6-diaminopimeloyl-D-ala-D-ala → 2 H+ + Two linked disacharide pentapeptide murein units (uncrosslinked, middle of chain) + 2 Undecaprenyl diphosphate | extracellular space | - | WP_081748452.1 | -
MCTP1Aex: Murein crosslinking transpeptidase 1A:(A2pm->D-ala) (periplasm) | Two linked disacharide pentapeptide murein units (uncrosslinked, middle of chain) → D-Alanine + Two disacharide linked murein units, pentapeptide crosslinked tetrapeptide (A2pm->D-ala) (middle of chain) | extracellular space | - | WP_081748452.1 | -
MCTP1Bex: Murein crosslinking transpeptidase 1B:(A2pm->A2pm) (periplasm) | Two linked disacharide pentapeptide murein units (uncrosslinked, middle of chain) → D-Alanyl-D-alanine + Two disacharide linked murein units, pentapeptide corsslinked tripeptide (A2pm->A2pm) (middle of chain) | extracellular space | - | WP_081748452.1 | -
MPTG2ex: Murein polymerizing transglycosylase 2 (three linked units) | Two linked disacharide pentapeptide murein units (uncrosslinked, middle of chain) + Undecaprenyl-diphospho-N-acetylmuramoyl-(N-acetylglucosamine)-L-ala-D-glu-meso-2,6-diaminopimeloyl-D-ala-D-ala → H+ + Three linked disacharide pentapeptide murein units (uncrosslinked, middle of chain) + Undecaprenyl diphosphate | extracellular space | - | WP_081748452.1 | -
MCTP2Aex: Murein crosslinking transpeptidase 1A:(A2pm->D-ala) (periplasm) | Three linked disacharide pentapeptide murein units (uncrosslinked, middle of chain) → 2 D-Alanine + Three disacharide linked murein units (pentapeptide crosslinked tetrapeptide (A2pm->D-ala) tetrapeptide corsslinked tetrapeptide (A2pm->D-ala)) (middle of chain) | extracellular space | - | WP_081748452.1 | -
UDCPDP: Undecaprenyl-diphosphatase | H2O + Undecaprenyl diphosphate → H+ + Phosphate + Undecaprenyl phosphate | cytosol | - | WP_006823701.1 | -
UDCPGT: Undecaprenol-phosphate galactosephosphotransferase | 2 H+ + Undecaprenyl phosphate + UDPgalactose → UMP + Undecaprenyl diphosphate galactose | cytosol | - | - | -
GDPMNP: GDP-mannose phyrophosphatase | GDP-D-mannose + H2O → GMP + 2 H+ + D-Mannose 1-phosphate | cytosol | 3.6.1.21 | - | -
MAN1PT2: Mannose-1-phosphate guanylyltransferase (GDP) | GDP + H+ + D-Mannose 1-phosphate → GDP-D-mannose + Phosphate | cytosol | 2.7.7.22 | WP_035094442.1 | -

Genes: WP_006821909.1, WP_009885401.1, WP_025387628.1, WP_038574506.1, WP_051461266.1, WP_025386994.1, WP_025387718.1, WP_025387850.1, WP_025386997.1, WP_025387898.1, WP_025387097.1, WP_006822118.1, WP_035094442.1, WP_081748452.1, WP_025387433.1, WP_025387491.1, WP_025387950.1, WP_025387408.1, WP_006822151.1, WP_025386998.1, WP_006823773.1, WP_038574865.1, WP_081448655.1, WP_006821570.1, WP_025387406.1, WP_025388097.1, WP_025387411.1, WP_025387409.1, WP_025387412.1, WP_025387015.1, WP_006823701.1, WP_006822567.1, WP_025387407.1